DNA replication - Salmonella enterica subsp. enterica serovar Thompson
KEGG pathway sene03030
Organism: Salmonella enterica subsp. enterica serovar Thompson (Prokaryotes > Bacteria > Enterobacteria > Salmonella)
Genes are placed on KEGG's reference pathway by orthology. The organism may not use every step.
Class: Genetic Information Processing > Replication and repair

[Genes]
* IA1_09325: DNA polymerase III subunit theta [K02345; EC 2.7.7.7]
* IA1_01410: DNA polymerase III subunit epsilon [K02342; EC 2.7.7.7]
* dnaE (IA1_01245): DNA polymerase III subunit alpha [K02337; EC 2.7.7.7]
* IA1_02565: DNA polymerase III subunits gamma and tau [K02343; EC 2.7.7.7]
* IA1_05920: DNA polymerase III subunit delta' [K02341; EC 2.7.7.7]
* holA (IA1_03385): DNA polymerase III subunit delta [K02340; EC 2.7.7.7]
* IA1_22260: DNA polymerase III subunit psi [K02344; EC 2.7.7.7]
* IA1_21815: DNA polymerase III subunit chi [K02339; EC 2.7.7.7]
* IA1_18670: DNA polymerase III subunit beta [K02338; EC 2.7.7.7]
* IA1_20670: DNA helicase [K02314; EC 5.6.2.3]
* dnaG (IA1_15525): DNA primase [K02316; EC 2.7.7.101]
* IA1_20715: single-stranded DNA-binding protein [K03111]
* IA1_01405: ribonuclease H [K03469; EC 3.1.26.4]
* rnhB (IA1_01240): ribonuclease HII [K03470; EC 3.1.26.4]
* IA1_19435: DNA polymerase I [K02335; EC 2.7.7.7]
* ligA (IA1_12120): NAD-dependent DNA ligase LigA [K01972; EC 6.5.1.2]
* IA1_18180: DNA ligase [K01972; EC 6.5.1.2]
